2702.92 (emmamglass/bacterialvaginosis_interactions): genome-scale metabolic model of Gardnerella vaginalis
File 2702.92.sbml in the GitHub repository emmamglass/bacterialvaginosis_interactions.

The model has 781 reactions, 847 metabolites and 429 genes. Metabolites by compartment: cytosol 774, extracellular 73.
The model file names no subsystems; reactions are grouped by the subsystem or pathway that their identifiers have in BiGG, VMH, KEGG or MetaCyc, so a group may be only a fragment of its pathway.

Subsystems (reactions, genes):
- Reactions with no subsystem: 91, 49
- Exchange and demand reactions: 74, 0
- Transport: 66, 0
- Purine metabolism: 60, 55
- Pyrimidine metabolism: 34, 34
- Fatty acid biosynthesis: 33, 7
- Metabolism of xenobiotics by cytochrome P450: 20, 2
- Glycolysis / Gluconeogenesis: 18, 31
- Pentose phosphate pathway: 17, 25
- Cysteine and methionine metabolism: 15, 18
- One carbon pool by folate: 14, 9
- Arginine and proline metabolism: 14, 11
- Phenylalanine, tyrosine and tryptophan biosynthesis: 14, 13
- Amino sugar and nucleotide sugar metabolism: 13, 13
- Starch and sucrose metabolism: 13, 19
- Glycine, serine and threonine metabolism: 12, 12
- Nicotinate and nicotinamide metabolism: 12, 14
- Porphyrin and chlorophyll metabolism: 10, 11
- Alanine, aspartate and glutamate metabolism: 10, 14
- Terpenoid backbone biosynthesis: 9, 6
- Pantothenate and CoA biosynthesis: 9, 7
- Folate biosynthesis: 8, 5
- Peptidoglycan biosynthesis: 8, 6
- Thiamine metabolism: 8, 7
- Fructose and mannose metabolism: 7, 7
- Glycerophospholipid metabolism: 7, 6
- Galactose metabolism: 7, 17
- Pentose and glucuronate interconversions: 7, 7
- Ubiquinone and other terpenoid-quinone biosynthesis: 7, 4
- Streptomycin biosynthesis: 6, 11
- Drug metabolism - other enzymes: 6, 5
- Phenylalanine metabolism: 6, 10
- Sphingolipid metabolism: 6, 6
- Propanoate metabolism: 5, 6
- Tyrosine metabolism: 5, 5
- Glycerolipid metabolism: 5, 6
- Drug metabolism - cytochrome P450: 4, 2
- Aminobenzoate degradation: 4, 3
- Primary bile acid biosynthesis: 4, 1
- Selenocompound metabolism: 4, 11
- Pyruvate metabolism: 4, 4
- Riboflavin metabolism: 4, 3
- Vitamin B6 metabolism: 4, 2
- Valine, leucine and isoleucine degradation: 4, 3
- Lysine biosynthesis: 3, 6
- Glyoxylate and dicarboxylate metabolism: 3, 4
- Carbon fixation in photosynthetic organisms: 3, 4
- Methane metabolism: 3, 3
- Taurine and hypotaurine metabolism: 3, 2
- Valine, leucine and isoleucine biosynthesis: 3, 3
- Nitrogen metabolism: 3, 5
- D-Glutamine and D-glutamate metabolism: 3, 4
- Butanoate metabolism: 2, 2
- Chloroalkane and chloroalkene degradation: 2, 3
- Naphthalene degradation: 2, 2
- Fatty Acid Degradation: 2, 3
- D-Alanine metabolism: 2, 5
- Biotin metabolism: 2, 1
- Tryptophan metabolism: 2, 2
- Citrate cycle (TCA cycle): 2, 3
- Aminoacyl-tRNA biosynthesis: 2, 4
- Inositol phosphate metabolism: 2, 1
- Cyanoamino acid metabolism: 2, 2
- Glutathione metabolism: 2, 1
- hypotaurine degradation: 2, 0
- archaetidylserine and archaetidylethanolamine biosynthesis: 2, 0
- pyoverdine I biosynthesis: 2, 0
- Carotenoid biosynthesis: 2, 0
- Glycosphingolipid biosynthesis - ganglio series: 1, 4
- Sulfur metabolism: 1, 1
- Retinol metabolism: 1, 1
- cyanate degradation: 1, 1
- Styrene degradation: 1, 1
- Chlorocyclohexane and chlorobenzene degradation: 1, 1
- Limonene and pinene degradation: 1, 1
- Caprolactam degradation: 1, 1
- molybdenum cofactor biosynthesis: 1, 3
- superpathway of seleno-compound metabolism: 1, 2
- Synthesis and degradation of ketone bodies: 1, 1
- lactose degradation II: 1, 3
- Ascorbate and aldarate metabolism: 1, 1
- Biosynthesis of ansamycins: 1, 2
- Fatty acid elongation: 1, 1
- S-methyl-5'-thioadenosine degradation III: 1, 1
- Steroid hormone biosynthesis: 1, 1
- phenazine-1-carboxylate biosynthesis: 1, 1
- glycerol degradation V: 1, 1
- Phenylpropanoid biosynthesis: 1, 2
- base-degraded thiamine salvage: 1, 1
- Histidine metabolism: 1, 1
- Butirosin and neomycin biosynthesis: 1, 1
- ribose phosphorylation: 1, 1
- Biosynthesis of unsaturated fatty acids: 1, 1
- enterobacterial common antigen biosynthesis: 1, 1
- poly(ribitol phosphate) wall teichoic acid biosynthesis I (B. subtilis): 1, 0
- L-methionine biosynthesis IV (archaea): 1, 0
- L-proline biosynthesis II (from arginine): 1, 0
- pyruvate to cytochrome bo oxidase electron transfer: 1, 0
- cellulose degradation I (cellulosome): 1, 0
- superpathway of ergosterol biosynthesis I: 1, 0
- indole-3-acetate degradation: 1, 0
- fructoselysine and psicoselysine degradation: 1, 0
- assimilatory sulfate reduction II: 1, 0
- superpathway of phospholipid biosynthesis I (bacteria): 1, 0
- hydrogen production I: 1, 0

Biomass reaction Biomass Reaction: 0.4 Protein biosynthesis + 0.15 RNA transcription + 0.05 DNA replication + 0.05 Lipid + 0.2 Cell Wall polymer + 0.2 Cofactor Pool + 20 H2O + 20 ATP => Biomass + 20 ADP + 20 Phosphate